EMBL GEMs Staphylococcus equorum KS1039: Aromatic Compounds Degradation, Toluene Pathway
Organism: Staphylococcus equorum KS1039
4 reactions and 2 genes.
The model file names no subsystems; reactions are grouped by the subsystem or pathway that their identifiers have in BiGG, VMH, KEGG or MetaCyc, so a group may be only a fragment of its pathway.

reaction | equation | compartment | EC | gene rule | PMID
Catechol 2 3 dioxygenase | O2 + Catechol -> 2-Hydroxymuconate semialdehyde | cytosol | 1.13.11.2 | - | -
2 Hydroxymuconate semialdehyde | H2O + NAD+ + 2-Hydroxymuconate semialdehyde -> 3 H+ + NADH + 2-Hydroxymuconate | cytosol | 1.2.1.85 | - | -
4 oxalocrotonate tautomerase | 2-Hydroxymuconate <-> 4-oxalocrotonate | cytosol | 5.3.2.6 | I6I25_RS05940 [WP_002507674_1] | -
4 oxalocrotonate decarboxylase | H+ + 4-oxalocrotonate -> CO2 + 2-Oxopent-4-enoate | cytosol | - | WP_002507012.1 | -